One subsystem of AGORA2 Lactobacillus reuteri lpuph, a genome-scale metabolic model of Lactobacillus reuteri lpuph, version 2.01: 18 reactions and 2 genes.
Reactions are grouped by the subsystem they have in other AGORA2 strains.

reaction | equation | compartment | EC | gene rule | PMID
Hydrolysis of L-alanyl-L-aspartate | L-alanyl-L-aspartate + H2O <=> L-alanine + L-aspartate | cytoplasm | 3.4.11.23 | ECQ_RS0101900 or ECQ_RS0108600 | -
Hydrolysis of L-alanyl-L-glutamine | L-alanyl-L-glutamine + H2O <=> L-alanine + L-glutamine | cytoplasm | 3.4.11.23 | ECQ_RS0101900 or ECQ_RS0108600 | -
Hydrolysis of L-alanyl-L-glutamate | L-alanyl-L-glutamate + H2O <=> L-alanine + L-glutamate | cytoplasm | 3.4.11.23 | ECQ_RS0101900 or ECQ_RS0108600 | -
Hydrolysis of L-alanylglycine | L-alanylglycine + H2O <=> L-alanine + Glycine | cytoplasm | 3.4.11.23 | ECQ_RS0101900 or ECQ_RS0108600 | -
Hydrolysis of L-alanyl-L-histidine | L-alanyl-L-histidine + H2O <=> L-alanine + L-histidine | cytoplasm | 3.4.11.23 | ECQ_RS0101900 or ECQ_RS0108600 | -
Hydrolysis of L-alanyl-L-leucine | L-alanyl-L-leucine + H2O <=> L-alanine + L-leucine | cytoplasm | 3.4.11.23 | ECQ_RS0101900 or ECQ_RS0108600 | -
Hydrolysis of L-alanyl-L-threonine | L-alanyl-L-threonine + H2O <=> L-alanine + L-threonine | cytoplasm | 3.4.11.23 | ECQ_RS0101900 or ECQ_RS0108600 | -
Hydrolysis of L-methionyl-L-alanine | H2O + L-methionyl-L-alanine <=> L-alanine + L-methionine | cytoplasm | 3.4.11.23 | ECQ_RS0101900 or ECQ_RS0108600 | -
Hydrolysis of Glycyl-L-methionine | Glycyl-L-methionine + H2O <=> Glycine + L-methionine | cytoplasm | 3.4.11.23 | ECQ_RS0101900 or ECQ_RS0108600 | -
Hydrolysis of Glycyl-L-asparagine | Glycyl-L-asparagine + H2O <=> L-asparagine + Glycine | cytoplasm | 3.4.11.23 | ECQ_RS0101900 or ECQ_RS0108600 | -
Hydrolysis of Glycyl-L-aspartate | Glycyl-L-aspartate + H2O <=> L-aspartate + Glycine | cytoplasm | 3.4.11.23 | ECQ_RS0101900 or ECQ_RS0108600 | -
Hydrolysis of Glycyl-L-glutamine | Glycyl-L-glutamine + H2O <=> L-glutamine + Glycine | cytoplasm | 3.4.11.23 | ECQ_RS0101900 or ECQ_RS0108600 | -
Hydrolysis of Glycyl-L-glutamate | Glycyl-L-glutamate + H2O <=> L-glutamate + Glycine | cytoplasm | 3.4.11.23 | ECQ_RS0101900 or ECQ_RS0108600 | -
Hydrolysis of Glycylleucine | Glycylleucine + H2O <=> Glycine + L-leucine | cytoplasm | 3.4.11.2 | ECQ_RS0101900 or ECQ_RS0108600 | -
Hydrolysis of Glycylphenylalanine | Glycylphenylalanine + H2O <=> Glycine + L-phenylalanine | cytoplasm | 3.4.11.2 | ECQ_RS0101900 or ECQ_RS0108600 | -
Hydrolysis of Prolylglycine | Glycylproline + H2O <=> Glycine + L-proline | cytoplasm | 3.4.13.18 | ECQ_RS0101900 or ECQ_RS0108600 | -
Hydrolysis of Glycyl-L-tyrosine | Glycyl-L-tyrosine + H2O <=> Glycine + L-tyrosine | cytoplasm | 3.4.11.23 | ECQ_RS0101900 or ECQ_RS0108600 | -
Gly-Cys aminopeptidase | Gly-Cys + H2O => L-cysteine + Glycine | cytoplasm | - | ECQ_RS0101900 or ECQ_RS0108600 | -

Subsystem: Peptide metabolism